Common Pathway For Synthesis of Aromatic Compounds (DAHP synthase to chorismate) in Methylobacillus flagellatus KT
Subsystem of Methylobacillus_flagellatus_KT_SEED_model (yw595/SEED), a genome-scale metabolic model of Methylobacillus flagellatus KT. It holds 7 reactions and 10 genes.

- NADP + Shikimate ⇌ NADPH + H+ + 3-Dehydroshikimate in the cytosol. Shikimate:NADP+ 5-oxidoreductase (EC 1.1.1.282), encoded by peg.2475.
- H2O + Phosphoenolpyruvate + D-Erythrose4-phosphate → Phosphate + H+ + DAHP in the cytosol. Phosphoenolpyruvate:D-erythrose-4-phosphate (EC 4.1.2.15), encoded by (peg.1342) or (peg.1710) or (peg.521).
- DAHP → Phosphate + H+ + 5-Dehydroquinate in the cytosol. 2-Dehydro-3-deoxy-D-arabino-heptonate 7-phosphate phosphate-lyase (EC 4.2.3.4), encoded by peg.2484.
- 5-Dehydroquinate → H2O + 3-Dehydroshikimate in the cytosol. 3-Dehydroquinate hydro-lyase (EC 4.2.1.10), encoded by peg.28.
- ATP + Shikimate ⇌ ADP + 3-phosphoshikimate in the cytosol. ATP:shikimate 3-phosphotransferase (EC 2.7.1.71), encoded by peg.2485.
- Phosphoenolpyruvate + 3-phosphoshikimate ⇌ Phosphate + H+ + 5-O--1-Carboxyvinyl-3-phosphoshikimate in the cytosol. Phosphoenolpyruvate:3-phosphoshikimate (EC 2.5.1.19), encoded by (peg.1099) or (peg.944).
- 5-O--1-Carboxyvinyl-3-phosphoshikimate → Phosphate + H+ + Chorismate in the cytosol. 5-O-(1-Carboxyvinyl)-3-phosphoshikimate phosphate-lyase (EC 4.2.3.5), encoded by peg.2160.

Genes: peg.2475, peg.1099, peg.944, peg.2484, peg.28, peg.1342, peg.1710, peg.521, peg.2160, peg.2485